One subsystem of Pseudomonas_E_yamanorum_MAG_01__testmultiplegenomes_RAST_fbamodel_SEED_model (TheMEMOLab/SalmonMicrobialGenomeAtlas_SMGA), a genome-scale metabolic model of an organism or community that the file does not name: 11 reactions and 15 genes.
The model file names no subsystems; reactions are grouped by the subsystem or pathway that their identifiers have in BiGG, VMH, KEGG or MetaCyc, so a group may be only a fragment of its pathway.

- 2 Acetyl-CoA => CoA + Acetoacetyl-CoA in the cytosol_0. Acetyl-CoA:acetyl-CoA C-acetyltransferase (EC 2.3.1.9), encoded by (Pseudomonas_E_yamanorum_MAG_01__testmultiplegenomes.RAST.CDS.1578 or Pseudomonas_E_yamanorum_MAG_01__testmultiplegenomes.RAST.CDS.3045) or (Pseudomonas_E_yamanorum_MAG_01__testmultiplegenomes.RAST.CDS.2185 or Pseudomonas_E_yamanorum_MAG_01__testmultiplegenomes.RAST.CDS.214 or Pseudomonas_E_yamanorum_MAG_01__testmultiplegenomes.RAST.CDS.200 or Pseudomonas_E_yamanorum_MAG_01__testmultiplegenomes.RAST.CDS.3045).
- NAD + (S)-3-Hydroxybutyryl-CoA <=> NADH + H+ + Acetoacetyl-CoA in the cytosol_0. (S)-3-Hydroxybutanoyl-CoA:NAD+ oxidoreductase (EC 1.1.1.211, 1.1.1.35), encoded by Pseudomonas_E_yamanorum_MAG_01__testmultiplegenomes.RAST.CDS.164.
- (S)-3-Hydroxybutyryl-CoA => H2O + Crotonyl-CoA in the cytosol_0. (S)-3-Hydroxybutanoyl-CoA hydro-lyase (EC 4.2.1.-, 4.2.1.17, 4.2.1.55), encoded by Pseudomonas_E_yamanorum_MAG_01__testmultiplegenomes.RAST.CDS.164.
- Crotonyl-CoA + FADH2 => FAD + H+ + Butyryl-CoA in the cytosol_0. Butanoyl-CoA:oxygen 2-oxidoreductase (EC 1.3.3.6, 1.3.8.1, 1.3.99.-), encoded by Pseudomonas_E_yamanorum_MAG_01__testmultiplegenomes.RAST.CDS.2182 or Pseudomonas_E_yamanorum_MAG_01__testmultiplegenomes.RAST.CDS.312 or Pseudomonas_E_yamanorum_MAG_01__testmultiplegenomes.RAST.CDS.3095 or Pseudomonas_E_yamanorum_MAG_01__testmultiplegenomes.RAST.CDS.2301 or Pseudomonas_E_yamanorum_MAG_01__testmultiplegenomes.RAST.CDS.210 or Pseudomonas_E_yamanorum_MAG_01__testmultiplegenomes.RAST.CDS.2687 or Pseudomonas_E_yamanorum_MAG_01__testmultiplegenomes.RAST.CDS.650 or Pseudomonas_E_yamanorum_MAG_01__testmultiplegenomes.RAST.CDS.645 or Pseudomonas_E_yamanorum_MAG_01__testmultiplegenomes.RAST.CDS.3089.
- FAD + H+ + Octanoyl-CoA <=> FADH2 + (2E)-Octenoyl-CoA in the cytosol_0. Octanoyl-CoA:oxygen 2-oxidoreductase (EC 1.3.3.6, 1.3.99.-, 1.3.99.13), encoded by Pseudomonas_E_yamanorum_MAG_01__testmultiplegenomes.RAST.CDS.3089 or Pseudomonas_E_yamanorum_MAG_01__testmultiplegenomes.RAST.CDS.650 or Pseudomonas_E_yamanorum_MAG_01__testmultiplegenomes.RAST.CDS.2687 or Pseudomonas_E_yamanorum_MAG_01__testmultiplegenomes.RAST.CDS.645 or Pseudomonas_E_yamanorum_MAG_01__testmultiplegenomes.RAST.CDS.2301 or Pseudomonas_E_yamanorum_MAG_01__testmultiplegenomes.RAST.CDS.210 or Pseudomonas_E_yamanorum_MAG_01__testmultiplegenomes.RAST.CDS.312 or Pseudomonas_E_yamanorum_MAG_01__testmultiplegenomes.RAST.CDS.3095 or Pseudomonas_E_yamanorum_MAG_01__testmultiplegenomes.RAST.CDS.2182.
- FAD + H+ + Lauroyl-CoA <=> FADH2 + (2E)-Dodecenoyl-CoA in the cytosol_0. Lauroyl-CoA:(acceptor) 2,3-oxidoreductase (EC 1.3.3.6, 1.3.99.-, 1.3.99.13), encoded by Pseudomonas_E_yamanorum_MAG_01__testmultiplegenomes.RAST.CDS.2301 or Pseudomonas_E_yamanorum_MAG_01__testmultiplegenomes.RAST.CDS.210 or Pseudomonas_E_yamanorum_MAG_01__testmultiplegenomes.RAST.CDS.3089 or Pseudomonas_E_yamanorum_MAG_01__testmultiplegenomes.RAST.CDS.650 or Pseudomonas_E_yamanorum_MAG_01__testmultiplegenomes.RAST.CDS.2687 or Pseudomonas_E_yamanorum_MAG_01__testmultiplegenomes.RAST.CDS.645 or Pseudomonas_E_yamanorum_MAG_01__testmultiplegenomes.RAST.CDS.2182 or Pseudomonas_E_yamanorum_MAG_01__testmultiplegenomes.RAST.CDS.312 or Pseudomonas_E_yamanorum_MAG_01__testmultiplegenomes.RAST.CDS.3095.
- FAD + H+ + Decanoyl-CoA <=> FADH2 + (2E)-Decenoyl-CoA in the cytosol_0. Decanoyl-CoA:(acceptor) 2,3-oxidoreductase (EC 1.3.3.6, 1.3.99.-, 1.3.99.13), encoded by Pseudomonas_E_yamanorum_MAG_01__testmultiplegenomes.RAST.CDS.312 or Pseudomonas_E_yamanorum_MAG_01__testmultiplegenomes.RAST.CDS.3095 or Pseudomonas_E_yamanorum_MAG_01__testmultiplegenomes.RAST.CDS.2182 or Pseudomonas_E_yamanorum_MAG_01__testmultiplegenomes.RAST.CDS.3089 or Pseudomonas_E_yamanorum_MAG_01__testmultiplegenomes.RAST.CDS.2687 or Pseudomonas_E_yamanorum_MAG_01__testmultiplegenomes.RAST.CDS.650 or Pseudomonas_E_yamanorum_MAG_01__testmultiplegenomes.RAST.CDS.645 or Pseudomonas_E_yamanorum_MAG_01__testmultiplegenomes.RAST.CDS.2301 or Pseudomonas_E_yamanorum_MAG_01__testmultiplegenomes.RAST.CDS.210.
- FAD + H+ + Glutaryl-CoA => CO2 + Crotonyl-CoA + FADH2 in the cytosol_0. Glutaryl-CoA:(acceptor) 2,3-oxidoreductase (decarboxylating) (EC 1.3.99.7), encoded by Pseudomonas_E_yamanorum_MAG_01__testmultiplegenomes.RAST.CDS.2182 or Pseudomonas_E_yamanorum_MAG_01__testmultiplegenomes.RAST.CDS.3095 or Pseudomonas_E_yamanorum_MAG_01__testmultiplegenomes.RAST.CDS.312 or Pseudomonas_E_yamanorum_MAG_01__testmultiplegenomes.RAST.CDS.210 or Pseudomonas_E_yamanorum_MAG_01__testmultiplegenomes.RAST.CDS.2301 or Pseudomonas_E_yamanorum_MAG_01__testmultiplegenomes.RAST.CDS.2687 or Pseudomonas_E_yamanorum_MAG_01__testmultiplegenomes.RAST.CDS.650 or Pseudomonas_E_yamanorum_MAG_01__testmultiplegenomes.RAST.CDS.645 or Pseudomonas_E_yamanorum_MAG_01__testmultiplegenomes.RAST.CDS.3089.
- FAD + H+ + Myristoyl-CoA <=> FADH2 + (2E)-Tetradecenoyl-CoA in the cytosol_0. Tetradecanoyl-CoA:(acceptor) 2,3-oxidoreductase (EC 1.3.3.6, 1.3.99.-, 1.3.99.13), encoded by Pseudomonas_E_yamanorum_MAG_01__testmultiplegenomes.RAST.CDS.645 or Pseudomonas_E_yamanorum_MAG_01__testmultiplegenomes.RAST.CDS.2687 or Pseudomonas_E_yamanorum_MAG_01__testmultiplegenomes.RAST.CDS.650 or Pseudomonas_E_yamanorum_MAG_01__testmultiplegenomes.RAST.CDS.3089 or Pseudomonas_E_yamanorum_MAG_01__testmultiplegenomes.RAST.CDS.210 or Pseudomonas_E_yamanorum_MAG_01__testmultiplegenomes.RAST.CDS.2301 or Pseudomonas_E_yamanorum_MAG_01__testmultiplegenomes.RAST.CDS.3095 or Pseudomonas_E_yamanorum_MAG_01__testmultiplegenomes.RAST.CDS.312 or Pseudomonas_E_yamanorum_MAG_01__testmultiplegenomes.RAST.CDS.2182.
- FAD + H+ + Palmitoyl-CoA <=> FADH2 + (2E)-Hexadecenoyl-CoA in the cytosol_0. Palmitoyl-CoA:oxygen 2-oxidoreductase (EC 1.3.3.6, 1.3.8.9, 1.3.99.-), encoded by Pseudomonas_E_yamanorum_MAG_01__testmultiplegenomes.RAST.CDS.2182 or Pseudomonas_E_yamanorum_MAG_01__testmultiplegenomes.RAST.CDS.312 or Pseudomonas_E_yamanorum_MAG_01__testmultiplegenomes.RAST.CDS.3095 or Pseudomonas_E_yamanorum_MAG_01__testmultiplegenomes.RAST.CDS.2301 or Pseudomonas_E_yamanorum_MAG_01__testmultiplegenomes.RAST.CDS.210 or Pseudomonas_E_yamanorum_MAG_01__testmultiplegenomes.RAST.CDS.3089 or Pseudomonas_E_yamanorum_MAG_01__testmultiplegenomes.RAST.CDS.2687 or Pseudomonas_E_yamanorum_MAG_01__testmultiplegenomes.RAST.CDS.645 or Pseudomonas_E_yamanorum_MAG_01__testmultiplegenomes.RAST.CDS.650.
- FAD + H+ + Hexanoyl-CoA <=> FADH2 + (2E)-Hexenoyl-CoA in the cytosol_0. Hexanoyl-CoA:(acceptor) 2,3-oxidoreductase (EC 1.3.3.6, 1.3.8.1, 1.3.99.-), encoded by Pseudomonas_E_yamanorum_MAG_01__testmultiplegenomes.RAST.CDS.312 or Pseudomonas_E_yamanorum_MAG_01__testmultiplegenomes.RAST.CDS.3095 or Pseudomonas_E_yamanorum_MAG_01__testmultiplegenomes.RAST.CDS.2182 or Pseudomonas_E_yamanorum_MAG_01__testmultiplegenomes.RAST.CDS.3089 or Pseudomonas_E_yamanorum_MAG_01__testmultiplegenomes.RAST.CDS.2687 or Pseudomonas_E_yamanorum_MAG_01__testmultiplegenomes.RAST.CDS.650 or Pseudomonas_E_yamanorum_MAG_01__testmultiplegenomes.RAST.CDS.645 or Pseudomonas_E_yamanorum_MAG_01__testmultiplegenomes.RAST.CDS.2301 or Pseudomonas_E_yamanorum_MAG_01__testmultiplegenomes.RAST.CDS.210.

Genes: Pseudomonas_E_yamanorum_MAG_01__testmultiplegenomes.RAST.CDS.1578, Pseudomonas_E_yamanorum_MAG_01__testmultiplegenomes.RAST.CDS.3045, Pseudomonas_E_yamanorum_MAG_01__testmultiplegenomes.RAST.CDS.2185, Pseudomonas_E_yamanorum_MAG_01__testmultiplegenomes.RAST.CDS.214, Pseudomonas_E_yamanorum_MAG_01__testmultiplegenomes.RAST.CDS.200, Pseudomonas_E_yamanorum_MAG_01__testmultiplegenomes.RAST.CDS.164, Pseudomonas_E_yamanorum_MAG_01__testmultiplegenomes.RAST.CDS.3089, Pseudomonas_E_yamanorum_MAG_01__testmultiplegenomes.RAST.CDS.650, Pseudomonas_E_yamanorum_MAG_01__testmultiplegenomes.RAST.CDS.2687, Pseudomonas_E_yamanorum_MAG_01__testmultiplegenomes.RAST.CDS.645, Pseudomonas_E_yamanorum_MAG_01__testmultiplegenomes.RAST.CDS.2301, Pseudomonas_E_yamanorum_MAG_01__testmultiplegenomes.RAST.CDS.210, Pseudomonas_E_yamanorum_MAG_01__testmultiplegenomes.RAST.CDS.312, Pseudomonas_E_yamanorum_MAG_01__testmultiplegenomes.RAST.CDS.3095, Pseudomonas_E_yamanorum_MAG_01__testmultiplegenomes.RAST.CDS.2182

Subsystem: Fatty Acid Degradation